Pyruvate metabolism in Campylobacter jejuni subsp jejuni 260 94
Subsystem of AGORA2 Campylobacter jejuni subsp jejuni 260 94, a genome-scale metabolic model of Campylobacter jejuni subsp jejuni 260 94, version 2.01. It holds 14 reactions and 16 genes.

reaction | equation | compartment | EC | gene rule | PMID
Acetyl-CoA:carbon-dioxide ligase (ADP-forming) | Acetyl-CoA + Carboxybiotin-carboxyl-carrier protein => Holocarboxylase (biotin covalent bound to Lys residue of apoC) + Malonyl-CoA | cytosol | 6.4.1.2 | CJJ26094_RS04790 and CJJ26094_RS02720 | -
acetate kinase | Acetate + ATP <=> Acetyl phosphate + ADP | cytosol | 2.7.2.1 | CJJ26094_RS03835 or WP_002855173.1 | -
phosphotransacetylase | Acetyl-CoA + phosphate <=> Acetyl phosphate + CoA | cytosol | 2.3.1.8 | WP_002855037.1 or CJJ26094_RS03830 | -
(R)-Acetoin racemase | (R)-Acetoin <=> (S)-Acetoin | cytosol | - | CJJ26094_RS02750 or WP_002855094.1 | -
(S)-alpha-hydroxyglutarate dehydrogenase | NAD+ + (S)-2-Hydroxyglutarate <=> 2-Oxoglutarate + H+ + NADH | cytosol | - | WP_004297909.1 | -
alcohol dehydrogenase (glycerol) | D-Glyceraldehyde + H+ + NADH <=> Glycerol + NAD+ | cytosol | 1.1.1.1 | CJJ26094_RS02610 | -
D-Lactate Dehydrogenase | D-lactate + NAD+ <=> H+ + NADH + Pyruvate | cytosol | 1.1.1.28 | - | -
2-aceto-2-hydroxybutanoate synthase | 2-Oxobutanoate + H+ + Pyruvate => (S)-2-Aceto-2-hydroxybutanoate + CO2 | cytosol | 2.2.1.6 | WP_002855272.1 | -
Pyruvate-flavodoxin oxidoreductase (EC 1.2.7.-) | Acetyl-CoA + CO2 + Reduced ferredoxin <=> CoA + Oxidized ferredoxin + H+ + Pyruvate | cytosol | 1.2.7.1 | CJJ26094_RS02280 | -
L-Lactate dehydrogenase, irreversible | 2 Ferricytochrome c + L-lactate => 2 Ferrocytochrome C + 2 H+ + Pyruvate | cytosol | - | CJJ26094_RS07340 or WP_002853523.1 | -
L-Lactate dehydrogenase (ubiquinone) | L-lactate + Ubiquinone-8 => Pyruvate + Ubiquinol-8 | cytosol | 1.1.2.3 | WP_002853523.1 or CJJ26094_RS07340 | -
L-Lactate dehydrogenase (menaquinone) | L-lactate + Menaquinone 8 => Menaquinol 8 + Pyruvate | cytosol | 1.1.2.3 | CJJ26094_RS07340 or WP_002853523.1 | -
Malic Enzyme (NADP) | L-malate + NADP+ => CO2 + NADPH + Pyruvate | cytosol | 1.1.1.40 | CJJ26094_RS07935 | -
phosphoenolpyruvate carboxylase | CO2 + H2O + Phosphoenolpyruvate => H+ + Oxaloacetate + phosphate | cytosol | 4.1.1.31 | CJJ26094_RS02110 | -

Genes: CJJ26094_RS04790, CJJ26094_RS02720, WP_002855272.1, CJJ26094_RS03835, WP_002855173.1, CJJ26094_RS02750, WP_002855094.1, WP_004297909.1, CJJ26094_RS02610, CJJ26094_RS07340, WP_002853523.1, CJJ26094_RS07935, CJJ26094_RS02280, CJJ26094_RS02110, WP_002855037.1, CJJ26094_RS03830